One subsystem of Aphid Buchnera Hamiltonella multi-compartment model (na423/Aphid_symbiosis), a genome-scale metabolic model of an organism or community that the file does not name: 10 reactions and 14 genes.

1. APBCBUC_ATPS4rpp, EC 3.6.3.14
   ADP [buchnera] + 4 H+ [aphid] + Phosphate [buchnera] -> ATP [buchnera] + H2O [buchnera] + 3 H+ [buchnera]
   Genes: BU005 and BU006 and BU007 and BU008 and BU009

2. APBCBUC_TRDR, EC 1.8.1.9
   H+ + Nicotinamide adenine dinucleotide phosphate - reduced + Oxidized thioredoxin -> Nicotinamide adenine dinucleotide phosphate + Reduced thioredoxin  (buchnera)
   Genes: BU314

3. APBCBUC_PPA, EC 3.6.1.1
   H2O + Diphosphate -> H+ + 2 Phosphate  (buchnera)
   Genes: BU088

4. APBCAPI_SUCDi, EC 1.3.5.1
   Ubiquinone-8 + Succinate -> Fumarate + Ubiquinol-8  (aphid)
   Genes: ACYPI003519

5. APBCAPI_PPA, EC 3.6.1.1
   H2O + Diphosphate -> H+ + 2 Phosphate  (aphid)
   Genes: ACYPI001106

6. APBCAPI_TRDR, EC 1.8.1.9
   H+ + Nicotinamide adenine dinucleotide phosphate - reduced + Oxidized thioredoxin -> Nicotinamide adenine dinucleotide phosphate + Reduced thioredoxin  (aphid)
   Genes: ACYPI004117

7. APBCAPI_ATPS4m, EC 3.6.3.14
   ADP [aphid] + 4 H+ [extracellular] + Phosphate [aphid] <-> ATP [aphid] + H2O [aphid] + 3 H+ [aphid]
   Genes: ACYPI002584

8. APBCAPI_NADHOR, EC 1.6.5.3, 1.6.99.3
   H+ + Nicotinamide adenine dinucleotide - reduced + Ubiquinone-8 -> Nicotinamide adenine dinucleotide + Ubiquinol-8  (aphid)
   Genes: ACYPI000112

9. APBCAPI_CYOO6m, EC 1.9.3.1
   4 Ferrocytochrome c [aphid] + 8 H+ [aphid] + O2 [aphid] -> 4 Ferricytochrome c [aphid] + 2 H2O [aphid] + 4 H+ [extracellular]
   Genes: ACYPI002488

10. APBCAPI_CYOR_q9_m, EC 1.10.2.2
   2 Ferricytochrome c [aphid] + 2 H+ [aphid] + Ubiquinol-8 [aphid] -> 2 Ferrocytochrome c [aphid] + 4 H+ [extracellular] + Ubiquinone-8 [aphid]
   Genes: NP_001313600

Genes: BU005, BU006, BU007, BU008, BU009, BU314, BU088, ACYPI003519, ACYPI001106, ACYPI004117, ACYPI002584, ACYPI002488, NP_001313600, ACYPI000112

Subsystem: Oxidative Phosphorylation